Path2Models BMID000000140719: Valine, leucine and isoleucine biosynthesis
Organism: Halothermothrix orenii (strain H 168 / OCM 544 / DSM 9562)
24 reactions and 26 genes.
The model assigns no subsystems; reactions are grouped by the KEGG pathway of their KEGG reaction, so a group may be only a fragment of its pathway. Arrows are two-way because the pipeline did not curate directions.

reaction | equation | compartment | EC | gene rule | PMID
R03898 | H2O + citraconate(2-) ⇌ D-erythro-3-methylmalate(2-) | intracellular | 4.2.1.35 | Hore_10870 or Hore_10880 | -
(2R,3S)-3-methylmalate:NAD+ oxidoreductase | NADH(2-) + CO(2) + 2-oxobutanoate ⇌ D-erythro-3-methylmalate(2-) + NAD(+) | intracellular | 1.1.1.85, 1.1.1.n5 | Hore_10890 | -
L-leucine:NAD+ oxidoreductase (deaminating) | H(+) + NADH(2-) + NH4(+) + 4-methyl-2-oxopentanoate ⇌ L-leucine zwitterion + H2O + NAD(+) | intracellular | 1.4.1.9 | Hore_06730 or Hore_06750 or Hore_10810 or MetaCyc_GHB1_709_MONOMER or MetaCyc_GHB1_711_MONOMER | -
L-Leucine:2-oxoglutarate aminotransferase | 4-methyl-2-oxopentanoate + L-glutamate ⇌ L-leucine zwitterion + 2-oxoglutarate | intracellular | 2.6.1.42, 2.6.1.6, 2.6.1.67 | Hore_10810 or Hore_06730 or Hore_06750 or MetaCyc_GHB1_1126_MONOMER | -
L-Valine:2-oxoglutarate aminotransferase | 3-methyl-2-oxobutanoate + L-glutamate ⇌ L-valine zwitterion + 2-oxoglutarate | intracellular | 2.6.1.42, 2.6.1.6 | Hore_10810 or Hore_06730 or Hore_06750 or MetaCyc_GHB1_1126_MONOMER | -
L-Isoleucine:2-oxoglutarate aminotransferase | 2-oxoglutarate + L-isoleucine zwitterion ⇌ (S)-3-methyl-2-oxovalerate + L-glutamate | intracellular | 2.6.1.42, 2.6.1.67 | Hore_10810 or Hore_06730 or Hore_06750 or MetaCyc_GHB1_1126_MONOMER | -
(R)-2,3-Dihydroxy-3-methylpentanoate hydro-lyase | H2O + (S)-3-methyl-2-oxovalerate ⇌ (2R,3R)-2,3-dihydroxy-3-methylpentanoate | intracellular | 4.2.1.9 | Hore_10820 or MetaCyc_GHB1_1127_MONOMER | -
(R)-2,3-Dihydroxy-3-methylpentanoate:NADP+ oxidoreductase (isomerizing) | H(+) + (R)-3-hydroxy-3-methyl-2-oxopentanoate + NADPH ⇌ (2R,3R)-2,3-dihydroxy-3-methylpentanoate + NADP(+) | intracellular | 1.1.1.86 | Hore_10850 | -
(R)-2,3-Dihydroxy-3-methylbutanoate:NADP+ oxidoreductase (isomerizing) | H(+) + 3-hydroxy-3-methyl-2-oxobutanoate + NADPH ⇌ NADP(+) + 2,3-dihydroxy-3-methylbutanoate | intracellular | 1.1.1.86 | Hore_10850 | -
2,3-Dihydroxy-3-methylbutanoate hydro-lyase | 2,3-dihydroxy-3-methylbutanoate ⇌ H2O + 3-methyl-2-oxobutanoate | intracellular | 4.2.1.9 | Hore_10820 or MetaCyc_GHB1_1127_MONOMER | -
acetyl-CoA:3-methyl-2-oxobutanoate C-acetyltransferase (thioester-hydrolysing, carboxymethyl-forming) | H2O + acetyl-CoA(4-) + 3-methyl-2-oxobutanoate ⇌ H(+) + CoA + (2S)-2-isopropylmalate(2-) | intracellular | 2.3.3.13, 4.1.3.12 | Hore_10860 or Hore_10900 or MetaCyc_GHB1_1131_MONOMER or MetaCyc_GHB1_1135_MONOMER | -
2-Isopropylmalate hydro-lyase | (2S)-2-isopropylmalate(2-) ⇌ 2-isopropylmaleate(2-) + H2O | intracellular | 4.2.1.33 | Hore_10870 or Hore_10880 or MetaCyc_GHB1_1132_MONOMER or MetaCyc_GHB1_1133_MONOMER | -
3-Isopropylmalate hydro-lyase | (2R,3S)-3-isopropylmalate(2-) ⇌ 2-isopropylmaleate(2-) + H2O | intracellular | 4.2.1.33 | Hore_10870 or Hore_10880 or MetaCyc_GHB1_1132_MONOMER or MetaCyc_GHB1_1133_MONOMER | -
L-Valine:NAD+ oxidoreductase(deaminating) | H(+) + NADH(2-) + NH4(+) + 3-methyl-2-oxobutanoate ⇌ L-valine zwitterion + H2O + NAD(+) | intracellular | 1.4.1.23, 1.4.1.9 | Hore_06730 or Hore_06750 or Hore_10810 | -
3-Isopropylmalate:NAD+ oxidoreductase | H(+) + NADH(2-) + (2S)-2-isopropyl-3-oxosuccinate(2-) ⇌ NAD(+) + (2R,3S)-3-isopropylmalate(2-) | intracellular | 1.1.1.85 | Hore_10890 or MetaCyc_GHB1_1134_MONOMER | -
L-Isoleucine:NAD+ oxidoreductase(deaminating) | H2O + L-isoleucine zwitterion + NAD(+) ⇌ H(+) + NADH(2-) + NH4(+) + (S)-3-methyl-2-oxovalerate | intracellular | 1.4.1.9 | Hore_06730 or Hore_06750 or Hore_10810 | -
L-threonine ammonia-lyase (2-oxobutanoate-forming) | NH4(+) + 2-oxobutanoate ⇌ L-threonine zwitterion | intracellular | 4.3.1.19 | Hore_09310 or MetaCyc_GHB1_976_MONOMER | -
L-Valine:pyruvate aminotransferase | 3-methyl-2-oxobutanoate + L-alanine zwitterion ⇌ L-valine zwitterion + pyruvate | intracellular | 2.6.1.66 | Hore_06730 or Hore_06750 or Hore_10810 or MetaCyc_GHB1_1136_MONOMER | -
pyruvate:2-oxobutanoate acetaldehydetransferase (decarboxylating) | H(+) + 2-oxobutanoate + pyruvate ⇌ (S)-2-hydroxy-2-ethyl-3-oxobutanoate + CO(2) | intracellular | 2.2.1.6, 4.1.3.18 | Hore_10830 or Hore_10840 or MetaCyc_GHB1_1128_MONOMER or MetaCyc_GHB1_1129_MONOMER | -
(S)-2-Aceto-2-hydroxybutanoate:NADP+ oxidoreductase (isomerizing) | (S)-2-hydroxy-2-ethyl-3-oxobutanoate ⇌ (R)-3-hydroxy-3-methyl-2-oxopentanoate | intracellular | 1.1.1.86, 5.4.99.3 | Hore_10850 | -
pyruvate:pyruvate acetaldehydetransferase (decarboxylating) | H(+) + 2 pyruvate ⇌ CO(2) + 2-acetyllactate | intracellular | 2.2.1.6, 4.1.3.18 | Hore_10830 or Hore_10840 or MetaCyc_GHB1_1128_MONOMER or MetaCyc_GHB1_1129_MONOMER | -
2-Acetolactate methylmutase | 3-hydroxy-3-methyl-2-oxobutanoate ⇌ 2-acetyllactate | intracellular | 1.1.1.86, 5.4.99.3 | Hore_10850 | -
R01652 | H(+) + (2S)-2-isopropyl-3-oxosuccinate(2-) ⇌ CO(2) + 4-methyl-2-oxopentanoate | intracellular | 1.1.1.85 | Hore_10890 | -
(R)-2-Methylmalate hydro-lyase | H2O + citraconate(2-) ⇌ D-citramalate(2-) | intracellular | 4.2.1.35 | Hore_10870 or Hore_10880 | -